SRR9220114.asm1 (Gibbons-Lab/2021_microbiome_course_data): genome-scale metabolic model of an organism or community that the file does not name
File SRR9220114.asm1.xml.gz in the GitHub repository Gibbons-Lab/2021_microbiome_course_data.
Description: This model was built with CarveMe version 1.5.1

The model has 3910 reactions, 2154 metabolites and 1590 genes. Metabolites by compartment: cytosol 1242, periplasm 466, extracellular space 446.
The model file names no subsystems; reactions are grouped by the subsystem or pathway that their identifiers have in BiGG, VMH, KEGG or MetaCyc, so a group may be only a fragment of its pathway.

Subsystems (reactions, genes):
- Exchange and demand reactions: 442, 0
- Transport, Inner Membrane: 404, 332
- Transport, Outer Membrane Porin: 282, 12
- Transport: 221, 260
- Alternate Carbon Metabolism: 208, 243
- Glycerophospholipid metabolism: 161, 29
- Cofactor and Prosthetic Group Biosynthesis: 159, 182
- Nucleotide Salvage Pathway: 150, 117
- Fatty Acid Metabolism: 141, 16
- Inorganic Ion Transport and Metabolism: 105, 117
- Transport, Outer Membrane: 86, 27
- PHAs Metabolism: 73, 3
- Transport, extracellular: 64, 78
- Oxidative Phosphorylation: 60, 118
- Arginine and proline metabolism: 58, 53
- Membrane Lipid Metabolism: 57, 23
- Reactions with no subsystem: 54, 49
- Cell Envelope Biosynthesis: 53, 40
- Nucleotide Metabolism: 47, 18
- Amino Acid Metabolism: 44, 20
- Murein Recycling: 38, 47
- Glycolysis / Gluconeogenesis: 32, 63
- Methionine Metabolism: 32, 30
- Purine and Pyrimidine Biosynthesis: 31, 35
- Nitrogen metabolism: 26, 31
- Tyrosine, Tryptophan, and Phenylalanine Metabolism: 24, 37
- Valine, leucine, and isoleucine metabolism: 23, 32
- Transport, ABC system: 23, 28
- Cofactor and Prosthetic Group Metabolism: 22, 28
- Alternate Carbon and Nitrogen source, Amines and Polyamines Metabolism: 21, 14
- Cysteine Metabolism: 20, 40
- Pyruvate metabolism: 20, 46
- Citric Acid Cycle: 19, 40
- Amino acids and related molecules: 18, 18
- Transport, solvent extrusion: 18, 10
- Threonine and Lysine Metabolism: 18, 31
- Glycine and Serine Metabolism: 17, 30
- Folate Metabolism: 17, 21
- Murein Biosynthesis: 16, 20
- Carbohydrates and related molecules: 16, 13
- Pentose phosphate pathway: 15, 28
- Alternate Carbon and Nitrogen source, Dipeptide Metabolism: 14, 2
- Starch and sucrose metabolism: 14, 14
- Butanoate metabolism: 14, 20
- ATP-driven transport: 13, 17
- Histidine metabolism: 13, 14
- Valine, leucine and isoleucine degradation: 12, 17
- Energy Production and Conversion: 11, 9
- Purine metabolism: 11, 9
- Lysine metabolism: 11, 11
- Xenobiotic tolerance: 11, 4
- Aromatic Compounds Degradation, Toluene Pathway: 10, 1
- Carbohydrate Metabolism: 10, 8
- Alanine and Aspartate Metabolism: 10, 20
- Alternate Carbon and Nitrogen source, D Amino acids Metabolism: 9, 2
- 4 hydroxyphenylacetate catabolism: 9, 6
- Glutamate metabolism: 9, 21
- Fructose and mannose metabolism: 8, 15
- Methylglyoxal Metabolism: 8, 16
- Lipid Metabolism: 8, 7
- Phenylalanine, tyrosine and tryptophan biosynthesis: 8, 8
- Aromatic Compound degradation: 8, 7
- Pyrimidine metabolism: 8, 7
- Phosphate and sulfur: 8, 3
- Anaplerotic Reactions: 8, 11
- Metabolite Repair: 8, 2
- Central Metabolism: 7, 12
- Lipids: 7, 12
- Fatty Acid Degradation: 7, 10
- Vitamins and Cofactor Biosynthesis: 7, 6
- Nucleotides: 7, 7
- Glycine, serine and threonine metabolism: 7, 15
- Secondary transporters: 7, 10
- Energy Metabolism: 7, 15
- Fatty acid activation: 7, 6
- Iron uptake and metabolism: 7, 9
- Glyoxylate Metabolism: 6, 12
- Propanoate metabolism: 6, 4
- Heavy Metal Tolerance: 6, 3
- Terpenoid backbone biosynthesis: 6, 4
- NAD Metabolism: 6, 7
- Polyprenyl Metabolism: 6, 4
- Nucleotides and nucleic acids: 5, 5
- Redox Metabolism: 5, 9
- PEP-dependent transporter: 5, 15
- Membrane bioenergetics: 5, 16
- Glyoxylate and dicarboxylate metabolism: 5, 11
- Folate biosynthesis: 5, 5
- Glycolysis: 4, 3
- Aromatic Acid Breakdown: 4, 7
- Lysine biosynthesis: 4, 2
- Selenoamino acid metabolism: 4, 6
- TCA cycle: 4, 7
- Sulfur metabolism: 4, 5
- Galactose metabolism: 4, 3
- Fatty acid synthesis: 4, 7
- Xylan Metabolism: 4, 1
- penicillin breakdown: 3, 4
- Riboflavin metabolism: 3, 7
- Phosphonate and phosphinate metabolism: 3, 1
- Purine metabolism (De novo): 3, 4
- Glycerolipid metabolism: 3, 10
- Vitamin B12 and protoheme metabolism: 3, 2
- Nicotinate and nicotinamide metabolism: 3, 2
- Cell Envelope Biosynthesis, Cellulose Metabolism: 3, 5
- Lysine degradation: 3, 4
- One carbon pool by folate: 3, 5
- Oxidoreduction of electron transfer metabolites: 3, 5
- Alternate Carbon source: 3, 4
- Glutathione metabolism: 3, 4
- Respiratory chain: 3, 11
- Inorganic polyphosphates metabolism: 3, 2
- Channel-type facilitator: 3, 10
- Cell Wall/Membrane/Envelope Metabolism: 3, 3
- Pantothenate and CoA biosynthesis: 2, 2
- Ubiquinone and other terpenoid-quinone biosynthesis: 2, 2
- Thiamine metabolism: 2, 2
- Coenzymes and prosthetic groups: 2, 2
- Stickland Reaction: 2, 2
- beta-Alanine metabolism: 2, 2
- Alternate Carbon and Nitrogen source, Ectoine Metabolism: 2, 2
- ROS Detoxification: 2, 4
- Glycerolipid Synthesis: 2, 2
- Other Amino Acid Metabolism: 2, 2
- Sulfite metabolism: 2, 4
- Putative Transporters: 2, 2
- Glucan Metabolism: 2, 1
- Tyrosine metabolism: 2, 2
- Transport of unknown mechanism: 2, 1
- Mannitol Metabolism: 2, 1
- Nitrite metabolism: 2, 2
- Biomass and maintenance functions: 2, 2
- Tryptophan metabolism: 2, 5
- Gluconeogenesis: 2, 4
- Phenylalanine metabolism: 2, 1
- Aminosugar metabolism: 2, 4
- Alternate Carbon: 1, 1
- Alanine, aspartate and glutamate metabolism: 1, 2
- Aromatic Compounds Degradation, B Ketoadipate pathway: 1, 2
- Benzoate degradation: 1, 2
- Urea cycle and metabolism of amino groups: 1, 1
- Cofactor and Prosthetic Group Biosynthesis, Thiamine Metabolism: 1, 0
- PHB byosynthesis: 1, 1
- Aminosugars metabolism: 1, 1
- Amino acid metabolism: Valine, Leucine and Isoleucine biosynthesis: 1, 3
- Alternate Carbon, Butanediol Metabolism: 1, 2
- Vitamins & Cofactor Biosynthesis: 1, 0
- IMP Biosynthesis: 1, 2
- Ubiquinone Biosynthesis: 1, 1
- Cofactor and Prosthetic Group Biosynthesis, Pantothenate and CoA Biosynthesis: 1, 1
- Urea cycle/amino group metabolism: 1, 1
- ARG transport: 1, 1
- Other function: 1, 1
- Carbon metabolism: 1, 2
- UTP/CTP de novo Synthesis: 1, 1
- Alternate Carbon, Ascorbate and Aldarate Metabolism: 1, 1
- Pyrimidine catabolism: 1, 2
- Methionine Salvage: 1, 0
- Methane metabolism: 1, 11
- Photosynthesis: 1, 2
- Cholesterol metabolism: 1, 3
- Calvin cycle/Pentose phosphate pathway: 1, 1
- Hydrogen production: 1, 2
- Phenylacetyl-CoA pathway: 1, 1
- Teichoic acid biosynthesis: 1, 1
- Citrate cycle (TCA cycle): 1, 1
- Fatty acid elongation: 1, 8
- Laminarine Metabolism: 1, 1
- Cofactor and Prosthetic Group Biosynthesis, Terpenoid backbone biosynthesis: 1, 1
- Inositol phosphate metabolism: 1, 1
- 1 2 Propanediol Catabolism: 1, 3
- Inositol Metabolism: 1, 2
- Cofactor biosynthesis: Folate biosynthesis: 1, 1
- Other: 1, 0
- NO3 transport: 1, 2
- Porphyrin and chlorophyll metabolism: 1, 1
- Aromatic Compounds Degradation, Phenylacetyl CoA Catabolom: 1, 0
- Pyruvate metabolism/TCA Reactions: 1, 1
- Glyoxylate Biosynthesis: 1, 0
- Aromatic Compounds Degradation, Homogentisate pathway: 1, 0
- Phosphonate and phosphate metabolism: 1, 2
- CoA Biosynthesis: 1, 1
- Amino acid metabolism: Proline and Arginine metabolism: 1, 0
- Translation: 1, 2
- Vitamin B6 metabolism: 1, 2
- Raffinose Metabolism: 1, 0
- siderophore biosynthesis: 1, 1
- superoxide radicals degradation: 1, 1
- FUM transport: 1, 1
- Sulfur Cysteine and methionine metabolism: 1, 1
- UREA CYCLE: 1, 1

Biomass reaction Biomass reaction: 0.000223 10-Formyltetrahydrofolate + 0.513689 L-Alanine + 0.000223 S-Adenosyl-L-methionine + 0.295792 L-Arginine + 0.241055 L-Asparagine + 0.241055 L-Aspartate + 54.1248 ATP + 0.005205 Calcium + 0.005205 Chloride + 0.000576 Coenzyme A + 0.0001 Co2+ + 0.133508 CTP + 0.000709 Copper + 0.09158 L-Cysteine + 0.026166 DATP + 0.027017 DCTP + 0.027017 DGTP + 0.026166 DTTP + 0.000223 Flavin adenine dinucleotide oxidized + 0.006715 Fe2+ + 0.007808 Iron (Fe3+) + 0.26316 L-Glutamine + 0.26316 L-Glutamate + 0.612638 Glycine + 0.215096 GTP + 48.6015 H2O + 0.094738 L-Histidine + 0.290529 L-Isoleucine + 0.195193 Potassium + 0.450531 L-Leucine + 0.343161 L-Lysine + 0.153686 L-Methionine + 0.008675 Magnesium + 0.000223 5,10-Methylenetetrahydrofolate + 0.000691 Manganese + 0.0001 Menaquinol 8 + 0.001831 Nicotinamide adenine dinucleotide + 0.000447 Nicotinamide adenine dinucleotide phosphate + 0.185265 L-Phenylalanine + 0.221055 L-Proline + 0.000223 Pyridoxal 5'-phosphate + 0.000223 Riboflavin C17H20N4O6 + 0.215792 L-Serine + 0.004338 Sulfate + 0.000223 5,6,7,8-Tetrahydrofolate + 0.000223 Thiamine diphosphate + 0.253687 L-Threonine + 0.056843 L-Tryptophan + 0.137896 L-Tyrosine + 0.1 Undecaprenyl-diphospho-N-acetylmuramoyl-(N-acetylglucosamine)-L-ala-D-glu-meso-2,6-diaminopimeloyl-D-ala-D-ala + 0.144104 UTP + 0.423162 L-Valine + 0.000341 Zinc => 53.95 ADP + 53.95 H+ + 53.9457 Phosphate + 0.773903 Diphosphate